Pathway: Glyoxylate and dicarboxylate metabolism - Streptococcus salivarius 57.I
KEGG pathway stf00630
Organism: Streptococcus salivarius 57.I (Prokaryotes > Bacteria > Bacilli > Streptococcus)
The steps and any description are KEGG's general ones. This genome's genes are matched to them by orthology.
Class: Metabolism > Carbohydrate metabolism

Reactions
* 2-Phosphoglycolate => Glycolate. 2-Phosphoglycolate + H2O <=> Glycolate + Orthophosphate (R01334, EC 3.1.3.18). Catalysed by phosphoglycolate phosphatase: gph (Ssal_01067).
* Glycine => L-Serine. 5,10-Methylenetetrahydrofolate + Glycine + H2O <=> Tetrahydrofolate + L-Serine (R00945, EC 2.1.2.1). Catalysed by glycine hydroxymethyltransferase: glyA (Ssal_00920).
* Glycine => Ammonia. Glycine + Tetrahydrofolate + NAD+ <=> 5,10-Methylenetetrahydrofolate + Ammonia + CO2 + NADH + H+ (R01221, EC 1.4.1.27). Catalysed by dihydrolipoyl dehydrogenase: lpd (Ssal_01135).
* Acetyl-CoA + Oxaloacetate <=> Citrate. Citrate + CoA <=> Acetyl-CoA + H2O + Oxaloacetate (R00351, EC 2.3.3.1, 2.3.3.5). Catalysed by citrate synthase: gltA (Ssal_01365).
* Citrate <=> cis-Aconitate. Citrate <=> cis-Aconitate + H2O (R01325, EC 4.2.1.3). Catalysed by aconitate hydratase: acnA (Ssal_01366).
* cis-Aconitate <=> Isocitrate. Isocitrate <=> cis-Aconitate + H2O (R01900, EC 4.2.1.3). Catalysed by aconitate hydratase: acnA.
* L-Glutamate => L-Glutamine. ATP + L-Glutamate + Ammonia <=> ADP + Orthophosphate + L-Glutamine (R00253, EC 6.3.1.2). Catalysed by glutamine synthetase: glnA (Ssal_00235).
* D-Glycerate => 2-Phospho-D-glycerate. D-Glycerate + ATP <=> 2-Phospho-D-glycerate + ADP (R08572, EC 2.7.1.165). Catalysed by glycerate 2-kinase: glxK (Ssal_01524).

Compounds on the reference map, across all species
Oxygen; CO2; Ammonia; Pyruvate; Acetyl-CoA; L-Glutamate; 2-Oxoglutarate; Hydrogen peroxide; Oxaloacetate; Glycine; Succinate; Glyoxylate; Formate; L-Glutamine; L-Serine; Succinyl-CoA; Propanoyl-CoA; Butanoyl-CoA; (S)-Malate; Citrate; Glycolate; Hydroxypyruvate; 3-Phospho-D-glycerate; Oxalate; D-Glycerate; Glycolaldehyde; Isocitrate; Oxalyl-CoA; Acetoacetyl-CoA; cis-Aconitate; meso-Tartaric acid; 2-Phospho-D-glycerate; (S)-Methylmalonyl-CoA; Formyl-CoA; Crotonoyl-CoA; Pentanoyl-CoA; (R,R)-Tartaric acid; Dihydroxyfumarate; 2-Phosphoglycolate; 4-Hydroxy-2-oxoglutarate; 2-Hydroxy-3-oxopropanoate; D-Ribulose 1,5-bisphosphate; (R)-Methylmalonyl-CoA; Ethylene glycol; Mesaconate; 3-Ethylmalate; 3-Oxalomalate; 3-Propylmalate; Formyl phosphate; 2-Hydroxy-3-oxoadipate; 2-Hydroxy-3-oxosuccinate; trans-2,3-Epoxysuccinate; (R)-3-Hydroxybutanoyl-CoA; L-threo-3-Methylaspartate; L-Malyl-CoA; L-erythro-3-Methylmalyl-CoA; 2-Methylfumaryl-CoA; N-Formylderivatives; (2S)-Ethylmalonyl-CoA; (2S)-Methylsuccinyl-CoA; (2R)-Ethylmalonyl-CoA
